1206458.0 (lanl/friendlyNets): Glycerolipid metabolism
Organism: Novosphingobium sp. MBES04
3 reactions and 23 genes.
The model file names no subsystems; reactions are grouped by the subsystem or pathway that their identifiers have in BiGG, VMH, KEGG or MetaCyc, so a group may be only a fragment of its pathway.

reaction | equation | compartment | EC | gene rule | PMID
ATP:glycerol 3-phosphotransferase | ATP + Glycerol -> ADP + H+ + Glycerol-3-phosphate | cytosol | 2.7.1.30 | GAM05030.1 | -
Glycerol:NAD+ oxidoreductase | NAD + Glycerol <-> D-Glyceraldehyde + NADH + H+ | cytosol | 1.1.1.-, 1.1.1.1, 1.1.1.21 | GAM03054.1 or GAM04493.1 or GAM06731.1 or GAM07657.1 or GAM07134.1 or GAM04181.1 or GAM03053.1 or GAM06757.1 | -
D-Glyceraldehyde:NAD+ oxidoreductase | H2O + NAD + D-Glyceraldehyde -> NADH + 2 H+ + Glycerate | cytosol | 1.2.1.3 | GAM04221.1 or GAM06728.1 or GAM04346.1 or GAM05245.1 or GAM04481.1 or GAM04326.1 or GAM06785.1 or GAM04494.1 or GAM05246.1 or GAM06734.1 or GAM05533.1 or GAM05497.1 or GAM04943.1 or GAM06729.1 | -

Genes: GAM05030.1, GAM03054.1, GAM04493.1, GAM06731.1, GAM07657.1, GAM07134.1, GAM04181.1, GAM03053.1, GAM06757.1, GAM04221.1, GAM06728.1, GAM04346.1, GAM05245.1, GAM04481.1, GAM04326.1, GAM06785.1, GAM04494.1, GAM05246.1, GAM06734.1, GAM05533.1, GAM05497.1, GAM04943.1, GAM06729.1